Lysine biosynthesis in Bordetella bronchiseptica (strain ATCC BAA-588 / NCTC 13252 / RB50)
Subsystem of Path2Models BMID000000141577, a genome-scale metabolic model of Bordetella bronchiseptica (strain ATCC BAA-588 / NCTC 13252 / RB50). It holds 16 reactions and 36 genes.
The model assigns no subsystems; reactions are grouped by the KEGG pathway of their KEGG reaction, so a group may be only a fragment of its pathway. Arrows are two-way because the pipeline did not curate directions.

1. ATP:L-aspartate 4-phosphotransferase (MNXR861_i), EC 2.7.2.4
   ATP + L-aspartate(1-) <-> 4-phosphonato-L-aspartic acid(2-) + ADP  (intracellular)
   Genes: BB1739 or MetaCyc_BB1739_MONOMER

2. L-Aspartate-4-semialdehyde:NADP+ oxidoreductase (phosphorylating) (MNXR832_i), EC 1.2.1.11
   H(+) + 4-phosphonato-L-aspartic acid(2-) + NADPH <-> L-aspartate 4-semialdehyde + NADP(+) + phosphate  (intracellular)
   Genes: BB2133 or MetaCyc_BB2133_MONOMER

3. L-Homoserine:NAD+ oxidoreductase (MNXR3044_i), EC 1.1.1.3
   H(+) + NADH(2-) + L-aspartate 4-semialdehyde <-> L-homoserine zwitterion + NAD(+)  (intracellular)
   Genes: BB1926

4. L-homoserine:NADP+ oxidoreductase (MNXR3045_i), EC 1.1.1.3
   H(+) + L-aspartate 4-semialdehyde + NADPH <-> L-homoserine zwitterion + NADP(+)  (intracellular)
   Genes: BB1926 or MetaCyc_BB1926_MONOMER

5. 2,3,4,5-Tetrahydrodipicolinate:NADP+ oxidoreductase (MNXR1556_i), EC 1.3.1.26
   H(+) + NADPH + (S)-2,3-dihydrodipicolinate <-> (S)-2,3,4,5-tetrahydrodipicolinate(2-) + NADP(+)  (intracellular)
   Genes: BB3944 or MetaCyc_BB3944_MONOMER

6. 2,3,4,5-Tetrahydrodipicolinate:NAD+ oxidoreductase (MNXR15595_i), EC 1.3.1.26
   H(+) + NADH(2-) + (S)-2,3-dihydrodipicolinate <-> (S)-2,3,4,5-tetrahydrodipicolinate(2-) + NAD(+)  (intracellular)
   Genes: BB3944

7. Succinyl-CoA:2,3,4,5-tetrahydropyridine-2,6-dicarboxylate N-succinyltransferase (MNXR5036_i), EC 2.3.1.117
   H2O + (S)-2,3,4,5-tetrahydrodipicolinate(2-) + succinyl-CoA(5-) <-> CoA + L-2-succinylamino-6-oxoheptanedioate(3-)  (intracellular)
   Genes: BB2183

8. N-Succinyl-L-2,6-diaminoheptanedioate:2-oxoglutarate amino-transferase (MNXR32377_i), EC 2.6.1.17
   L-2-succinylamino-6-oxoheptanedioate(3-) + L-glutamate <-> N-(3-carboxylatopropionyl)-LL-2,6-diaminopimelate(2-) + 2-oxoglutarate  (intracellular)
   Genes: BB2184 or BB4951 or MetaCyc_BB2184_MONOMER or MetaCyc_BB1925_MONOMER

9. L-2-aminoadipate:2-oxoglutarate aminotransferase (MNXR30562_i), EC 2.6.1.39
   2-oxoglutarate + L-2-aminoadipate <-> 2-oxoadipate(2-) + L-glutamate  (intracellular)
   Genes: BB0100

10. N-Succinyl-LL-2,6-diaminoheptanedioate amidohydrolase (MNXR4792_i), EC 3.5.1.18
   succinate(2-) + (2S,6S)-2,6-diaminopimelic acid dizwitterion <-> N-(3-carboxylatopropionyl)-LL-2,6-diaminopimelate(2-) + H2O  (intracellular)
   Genes: BB2182 or MetaCyc_BB2182_MONOMER

11. L-aspartate-4-semialdehyde hydro-lyase [adding pyruvate and cyclizing; (2S,4S)-4-hydroxy-2,3,4,5-tetrahydrodipicolinate-forming] (MNXR61396_i), EC 4.3.3.-, 4.3.3.7
   pyruvate + L-aspartate 4-semialdehyde <-> H(+) + H2O + (4S)-4-hydroxy-2,3,4,5-tetrahydro-(2S)-dipicolinate  (intracellular)
   Genes: BB0102 or BB0686 or BB1108 or BB1656 or BB4720 or MetaCyc_BB0102_MONOMER or MetaCyc_BB4720_MONOMER or MetaCyc_BB3070_MONOMER or MetaCyc_BB1656_MONOMER or MetaCyc_BB0686_MONOMER or MetaCyc_BB1108_MONOMER

12. UDP-N-acetylmuramoyl-L-alanyl-D-glutamyl-meso-2,6-diaminoheptanedioate:D-alanyl-D-alanine ligase(ADP-forming) (MNXR5251_i), EC 6.3.2.10, 6.3.2.15
   H(+) + UDP-N-acetylmuramoyl-L-alanyl-D-glutamyl-6-carboxy-L-lysyl-D-alanyl-D-alanine + ADP + phosphate <-> UDP-N-acetylmuramoyl-L-alanyl-D-gamma-glutamyl-meso-2,6-diaminoheptanedioate(4-) + ATP + D-alanyl-D-alanine  (intracellular)
   Genes: BB4202 or MetaCyc_BB4202_MONOMER

13. UDP-N-acetylmuramoyl-L-alanyl-D-glutamate:(L)-meso-2,6-diaminoheptanedioate gamma-ligase (ADP-forming) (MNXR5186_i), EC 6.3.2.13
   H(+) + UDP-N-acetylmuramoyl-L-alanyl-D-gamma-glutamyl-meso-2,6-diaminoheptanedioate(4-) + ADP + phosphate <-> ATP + meso-2,6-diaminopimelic acid dizwitterion + UDP-N-acetylmuramoyl-L-alanyl-D-glutamate(4-)  (intracellular)
   Genes: BB4202 or MetaCyc_BB4202_MONOMER

14. LL-2,6-Diaminoheptanedioate 2-epimerase (MNXR1432_i), EC 5.1.1.7
   (2S,6S)-2,6-diaminopimelic acid dizwitterion <-> meso-2,6-diaminopimelic acid dizwitterion  (intracellular)
   Genes: BB0192 or MetaCyc_BB0192_MONOMER

15. meso-2,6-diaminoheptanedioate carboxy-lyase (L-lysine-forming) (MNXR1430_i), EC 4.1.1.20
   H(+) + meso-2,6-diaminopimelic acid dizwitterion <-> CO(2) + L-lysinium(1+)  (intracellular)
   Genes: BB0068 or MetaCyc_BB0068_MONOMER

16. 2-Hydroxybutane-1,2,4-tricarboxylate hydro-lyase (MNXR3441_i), EC 4.2.1.114, 4.2.1.36, 4.2.1.79
   H2O + but-1-ene-1,2,4-tricarboxylate <-> (2R)-homocitrate  (intracellular)
   Genes: BB1342 or BB1844 or BB3687